Lactobacillus rhamnosus strain ASCC 1521 (Tjmoutinho/Lactobacillus): Riboflavin metabolism
Organism: Lacticaseibacillus rhamnosus
3 reactions and 2 genes.
The model file names no subsystems; reactions are grouped by the subsystem or pathway that their identifiers have in BiGG, VMH, KEGG or MetaCyc, so a group may be only a fragment of its pathway.

reaction | equation | compartment | EC | gene rule | PMID
rxn00392_c: ATP:riboflavin 5'-phosphotransferase | ATP + Riboflavin <=> ADP + FMN + H+ | cytosol | 2.7.1.26 | 47715_._211_._peg_._925 and 47715_._211_._peg_._925 | -
rxn00122_c: ATP:FMN adenylyltransferase | ATP + FMN => PPi + FAD | cytosol | 2.7.7.2 | 47715_._211_._peg_._925 and 47715_._211_._peg_._925 | -
rxn02475_c: 2,5-Diamino-6-hydroxy-4-(5-phosphoribosylamino)-pyrimidine 2-aminohydrolase | H2O + H+ + 2,5-Diamino-6-(5'-phosphoribosylamino)-4-pyrimidineone => NH3 + 5-Amino-6--5-phosphoribosylaminouracil | cytosol | 3.5.4.26 | 47715_._211_._peg_._2798 | -